1316410.3 (emmamglass/PATHGENN): Glyoxylate and dicarboxylate metabolism
Organism: Streptococcus sp. HSISS1
3 reactions and 7 genes.
The model file names no subsystems; reactions are grouped by the subsystem or pathway that their identifiers have in BiGG, VMH, KEGG or MetaCyc, so a group may be only a fragment of its pathway.
Gene identifiers with a prefix, such as htq:FRZ44_42020, appear to be sequence matches in KEGG and can belong to other species.

1. Phosphoglycolate Phosphatase, Glyoxysomal, EC 3.1.3.18
   2-Phosphoglycolate + H2O => Glycolate + Phosphate  (cytosol)
   Genes: htq:FRZ44_42020 or orn:DV701_13055 or ssah:HSISS4_00985 or stc:str0217

2. Formyltetrahydrofolate Hydrolase, EC 3.5.1.10
   H2O + 10-Formyltetrahydrofolate <=> Formate + H+ + Tetrahydrofolate  (cytosol)
   Genes: hae:halTADL_3051

3. Aminomethyltransferase, EC 1.4.4.2, 1.8.1.4, 2.1.2.10
   NAD + Glycine + Tetrahydrofolate <=> NADH + CO2 + NH3 + 5-10-Methylenetetrahydrofolate  (cytosol)
   Genes: ssah:HSISS4_00914 or ssah:HSISS4_00600